Phenylalanine metabolism - Lacticaseibacillus paracasei N1115
KEGG pathway lpq00360
Organism: Lacticaseibacillus paracasei N1115 (Prokaryotes > Bacteria > Bacilli > Lacticaseibacillus)
Derived from the reference map by orthology, which does not show that the pathway is active here.
Class: Metabolism > Amino acid metabolism

[Reactions]
* Phenylpyruvate <=> L-Phenylalanine. L-Phenylalanine + 2-Oxoglutarate <=> Phenylpyruvate + L-Glutamate (R00694, EC 2.6.1.9). Catalysed by histidinol-phosphate aminotransferase: AF91_06705, AF91_06755.
* 2-Phenylacetamide => Phenylacetic acid. 2-Phenylacetamide + H2O <=> Phenylacetic acid + Ammonia (R02540, EC 3.5.1.4). Catalysed by amidase: AF91_11325.
